One subsystem of RBA model of The Consensus Genome-Scale Metabolic Model of Yeast (SchubertP/DeleteriousGenes), a genome-scale metabolic model of Saccharomyces cerevisiae S288C: 15 reactions and 1 gene.

1. cardiolipin transport
   cardiolipin backbone [mitochondrial membrane] → cardiolipin backbone [cytoplasm]

2. carbon dioxide transport, cytoplasm-mitochondrial membrane
   CO2 [cytoplasm] ⇌ CO2 [mitochondrial membrane]

3. coenzyme A transport, mitochondrial membrane-cytoplasm
   CoA [mitochondrial membrane] + rev efficiency tx_coa_mm2c_enzyme [cytoplasm] ⇌ CoA [cytoplasm] + fwd efficiency tx_coa_mm2c_enzyme [cytoplasm]
   Genes: LEU5 [YHR002W]

4. diglyceride (1-16:0, 2-16:1) transport, mitochondrial membrane-cytoplasm
   diglyceride (1-16:0, 2-16:1) [mitochondrial membrane] ⇌ diglyceride (1-16:0, 2-16:1) [cytoplasm]

5. diglyceride (1-16:0, 2-18:1) transport, mitochondrial membrane-cytoplasm
   diglyceride (1-16:0, 2-18:1) [mitochondrial membrane] ⇌ diglyceride (1-16:0, 2-18:1) [cytoplasm]

6. diglyceride (1-16:1, 2-16:1) transport, mitochondrial membrane-cytoplasm
   diglyceride (1-16:1, 2-16:1) [mitochondrial membrane] ⇌ diglyceride (1-16:1, 2-16:1) [cytoplasm]

7. diglyceride (1-16:1, 2-18:1) transport, mitochondrial membrane-cytoplasm
   diglyceride (1-16:1, 2-18:1) [mitochondrial membrane] ⇌ diglyceride (1-16:1, 2-18:1) [cytoplasm]

8. diglyceride (1-18:0, 2-16:1) transport, mitochondrial membrane-cytoplasm
   diglyceride (1-18:0, 2-16:1) [mitochondrial membrane] ⇌ diglyceride (1-18:0, 2-16:1) [cytoplasm]

9. diglyceride (1-18:1, 2-16:1) transport, mitochondrial membrane-cytoplasm
   diglyceride (1-18:1, 2-16:1) [mitochondrial membrane] ⇌ diglyceride (1-18:1, 2-16:1) [cytoplasm]

10. H2O transport, cytoplasm-mitochondrial membrane
   H2O [cytoplasm] ⇌ H2O [mitochondrial membrane]

11. palmitate transport, mitochondrial membrane-cytoplasm
   palmitate [mitochondrial membrane] ⇌ palmitate [cytoplasm]

12. palmitoleoyl-CoA transport, cytoplasm-mitochondrial membrane
   palmitoleoyl-CoA(4-) [cytoplasm] ⇌ palmitoleoyl-CoA(4-) [mitochondrial membrane]

13. stearate transport, mitochondrial membrane-cytoplasm
   stearate [mitochondrial membrane] ⇌ stearate [cytoplasm]

14. oleoyl-CoA transport, cytoplasm-mitochondrial membrane
   oleoyl-CoA [cytoplasm] ⇌ oleoyl-CoA [mitochondrial membrane]

15. phosphatidylglycerol transport
   phosphatidylglycerol backbone [mitochondrial membrane] → phosphatidylglycerol backbone [cytoplasm]

Subsystem: Transport [c, mm]